Cardiolipin Biosynthesis CL(a-13:0/i-18:0/i-13:0/i-14:0) (SMP0047323, PW048229)

Organism: Homo sapiens
Category: Disease

Description:
Cardiolipin (CL) is an important component of the inner mitochondrial membrane where it constitutes about 20% of the total lipid composition. It is essential for the optimal function of numerous enzymes that are involved in mitochondrial energy metabolism. (Wikipedia) Cardiolipin biosynthesis occurs mainly in the mitochondria, but there also exists an alternative synthesis route for CDP-diacylglycerol that takes place in the endoplasmic reticulum. This second route may supplement this pathway. All membrane-localized enzymes are coloured dark green in the image. First, dihydroxyacetone phosphate (or glycerone phosphate) from glycolysis is used by the cytosolic enzyme glycerol-3-phosphate dehydrogenase [NAD(+)] to synthesize sn-glycerol 3-phosphate. Second, the mitochondrial outer membrane enzyme glycerol-3-phosphate acyltransferase esterifies an acyl-group to the sn-1 position of sn-glycerol 3-phosphate to form 1-acyl-sn-glycerol 3-phosphate (lysophosphatidic acid or LPA). Third, the enzyme 1-acyl-sn-glycerol-3-phosphate acyltransferase converts LPA into phosphatidic acid (PA or 1,2-diacyl-sn-glycerol 3-phosphate) by esterifying an acyl-group to the sn-2 position of the glycerol backbone. PA is then transferred to the inner mitochondrial membrane to continue cardiolipin synthesis. Fourth, magnesium-dependent phosphatidate cytidylyltransferase catalyzes the conversion of PA into CDP-diacylglycerol. Fifth, CDP-diacylglycerol--glycerol-3-phosphate 3-phosphatidyltransferase synthesizes phosphatidylglycerophosphate (PGP). Sixth, phosphatidylglycerophosphatase and protein-tyrosine phosphatase dephosphorylates PGP to form phosphatidylglycerol (PG). Last, cardiolipin synthase catalyzes the synthesis of cardiolipin by transferring a phosphatidyl group from a second CDP-diacylglycerol to PG. It requires a divalent metal cation cofactor. Newly synthesized cardiolipins undergo remodeling, a process carried out by the enzyme tafazzin. A mutated tafazzin gene disrupts this post-synthetic remodeling and causes Barth syndrome (BTHS), an X-linked human disease (PMID: 16973164). BTHS patients seem to lack acyl specificity and consequently, many potential cardiolipin species can exist (PMID: 16226238).

Proteins:
Phosphatidate cytidylyltransferase 2 (CDS2, O95674); Cardiolipin synthase (CRLS1, Q9UJA2); CDP-diacylglycerol--glycerol-3-phosphate 3-phosphatidyltransferase, mitochondrial (PGS1, Q32NB8); Glycerol-3-phosphate acyltransferase 1, mitochondrial (GPAM, Q9HCL2); Glycerol-3-phosphate dehydrogenase [NAD(+)], cytoplasmic (GPD1, P21695); Phosphatidylglycerophosphatase and protein-tyrosine phosphatase 1 (PTPMT1, Q8WUK0); 1-acyl-sn-glycerol-3-phosphate acyltransferase epsilon (AGPAT5, Q9NUQ2)

Metabolites:
Anteisotridecanoyl-CoA; CDP-DG(a-13:0/i-18:0); CDP-DG(i-13:0/i-14:0); CL(a-13:0/i-18:0/i-13:0/i-14:0); Coenzyme A; Cytidine monophosphate; Cytidine triphosphate; Dihydroxyacetone phosphate; Glycerol 3-phosphate; Hydrogen Ion; Isooctadecanoyl-CoA; LPA(a-13:0/0:0); NAD; NADH; PA(a-13:0/i-18:0); PG(a-13:0/i-18:0); PGP(a-13:0/i-18:0); Phosphate; Pyrophosphate; Water

Reactions and transport:
1. NADH + Dihydroxyacetone phosphate + Hydrogen Ion => NAD + Glycerol 3-phosphate; catalysed by Glycerol-3-phosphate dehydrogenase [NAD(+)], cytoplasmic (GPD1)
2. Anteisotridecanoyl-CoA + Glycerol 3-phosphate => Coenzyme A + LPA(a-13:0/0:0); catalysed by Glycerol-3-phosphate acyltransferase 1, mitochondrial (GPAM)
3. Isooctadecanoyl-CoA + LPA(a-13:0/0:0) => Coenzyme A + PA(a-13:0/i-18:0); catalysed by 1-acyl-sn-glycerol-3-phosphate acyltransferase epsilon (AGPAT5)
4. Cytidine triphosphate + PA(a-13:0/i-18:0) => CDP-DG(a-13:0/i-18:0) + Pyrophosphate; catalysed by Phosphatidate cytidylyltransferase 2 (CDS2); EC 2.7.7.41
5. CDP-DG(a-13:0/i-18:0) + Glycerol 3-phosphate => Cytidine monophosphate + PGP(a-13:0/i-18:0); catalysed by CDP-diacylglycerol--glycerol-3-phosphate 3-phosphatidyltransferase, mitochondrial (PGS1); EC 2.7.8.5
6. Water + PGP(a-13:0/i-18:0) => PG(a-13:0/i-18:0) + Phosphate; catalysed by Phosphatidylglycerophosphatase and protein-tyrosine phosphatase 1 (PTPMT1)
7. PG(a-13:0/i-18:0) + CDP-DG(i-13:0/i-14:0) => Cytidine monophosphate + CL(a-13:0/i-18:0/i-13:0/i-14:0); catalysed by Cardiolipin synthase (CRLS1)

Linked pathways:
Glycolysis via Dihydroxyacetone phosphate

References:
PMID 16678169, PMID 21173190, PMID 22409430, PMID 18238778, PMID 16460752, PMID 24549054, PMID 7772607, PMID 14702039, PMID 17974005